Carbon metabolism - Brachypodium distachyon (stiff brome)
KEGG pathway bdi01200
Organism: Brachypodium distachyon (stiff brome) (Eukaryotes > Plants > Monocots > Grass family)
The steps and any description are KEGG's general ones. This genome's genes are matched to them by orthology.
Class: Pathway map

Carbon metabolism is the most basic aspect of life. This map presents an overall view of central carbon metabolism, where the number of carbons is shown for each compound denoted by a circle, excluding a cofactor (CoA, CoM, THF, or THMPT) that is replaced by an asterisk. The map contains carbon utilization pathways of glycolysis (map00010), pentose phosphate pathway (map00030), and citrate cycle (map00020), and six known carbon fixation pathways (map00710 and map00720) as well as some pathways of methane metabolism (map00680). The six carbon fixation pathways are: (1) reductive pentose phosphate cycle (Calvin cycle) in plants and cyanobacteria that perform oxygenic photosynthesis, (2) reductive citrate cycle in photosynthetic green sulfur bacteria and some chemolithoautotrophs, (3) 3-hydroxypropionate bi-cycle in photosynthetic green nonsulfur bacteria, two variants of 4-hydroxybutyrate pathways in Crenarchaeota called (4) hydroxypropionate-hydroxybutyrate cycle and (5) dicarboxylate-hydroxybutyrate cycle, and (6) reductive acetyl-CoA pathway in methanogenic bacteria.

[Reductive pentose phosphate cycle (Calvin cycle) (module M00165, complete in this genome)]
1) CO2 + D-Ribulose 1,5-bisphosphate => 3-Phospho-D-glycerate. D-Ribulose 1,5-bisphosphate + CO2 + H2O <=> 2 3-Phospho-D-glycerate (R00024, EC 4.1.1.39). Catalysed by ribulose-bisphosphate carboxylase large chain: 112271745, rbcL (6439897); ribulose-bisphosphate carboxylase small chain: 100825888, 100829841, 100840557, 100845819.
2) 3-Phospho-D-glycerate <=> 3-Phospho-D-glyceroyl phosphate. ATP + 3-Phospho-D-glycerate <=> ADP + 3-Phospho-D-glyceroyl phosphate (R01512, EC 2.7.2.3). Catalysed by phosphoglycerate kinase: 100822858, 100827995, 100831948.
3) 3-Phospho-D-glyceroyl phosphate <=> D-Glyceraldehyde 3-phosphate. D-Glyceraldehyde 3-phosphate + Orthophosphate + NAD+ <=> 3-Phospho-D-glyceroyl phosphate + NADH + H+ (R01061, EC 1.2.1.12). Catalysed by glyceraldehyde 3-phosphate dehydrogenase (phosphorylating): 100826763, 100838646, 100839371, 100843479, 100843785, 100845915. Alternatively: D-Glyceraldehyde 3-phosphate + Orthophosphate + NADP+ <=> 3-Phospho-D-glyceroyl phosphate + NADPH + H+ (R01063, EC 1.2.1.13). Catalysed by glyceraldehyde-3-phosphate dehydrogenase (NADP+) (phosphorylating): 100829538, 100846055.
4) D-Glyceraldehyde 3-phosphate <=> Glycerone phosphate (R01015, EC 5.3.1.1). Catalysed by triosephosphate isomerase (TIM): 100829343, 100842850, 100843035.
5) D-Glyceraldehyde 3-phosphate + Glycerone phosphate <=> D-Fructose 1,6-bisphosphate. D-Fructose 1,6-bisphosphate <=> Glycerone phosphate + D-Glyceraldehyde 3-phosphate (R01068, EC 4.1.2.13). Catalysed by fructose-bisphosphate aldolase, class I: 100825584, 100832935, 100834905, 100836194.
6) D-Fructose 1,6-bisphosphate => D-Fructose 6-phosphate. D-Fructose 1,6-bisphosphate + H2O <=> D-Fructose 6-phosphate + Orthophosphate (R00762, EC 3.1.3.11). Catalysed by fructose-1,6-bisphosphatase I: 100821589, 100833448, 100834106, 100840857.
7) D-Fructose 6-phosphate + D-Glyceraldehyde 3-phosphate <=> D-Erythrose 4-phosphate + D-Xylulose 5-phosphate (R01067, EC 2.2.1.1). Catalysed by transketolase: 100837200, 100841910.
8) D-Erythrose 4-phosphate + Glycerone phosphate => Sedoheptulose 1,7-bisphosphate. Sedoheptulose 1,7-bisphosphate <=> Glycerone phosphate + D-Erythrose 4-phosphate (R01829, EC 4.1.2.13). Catalysed by fructose-bisphosphate aldolase, class I: 100825584, 100832935, 100834905, 100836194.
9) From the product of step 7: D-Erythrose 4-phosphate + D-Fructose 6-phosphate <=> Sedoheptulose 7-phosphate + D-Glyceraldehyde 3-phosphate. Sedoheptulose 7-phosphate + D-Glyceraldehyde 3-phosphate <=> D-Erythrose 4-phosphate + D-Fructose 6-phosphate (R08575, EC 2.2.1.2). Catalysed by transaldolase: 100830710, 100844483.
10) From the product of step 8: Sedoheptulose 1,7-bisphosphate => Sedoheptulose 7-phosphate. Sedoheptulose 1,7-bisphosphate + H2O <=> Sedoheptulose 7-phosphate + Orthophosphate (R01845, EC 3.1.3.37). Catalysed by sedoheptulose-bisphosphatase: 100828873.
11) Sedoheptulose 7-phosphate + D-Glyceraldehyde 3-phosphate <=> D-Ribose 5-phosphate + D-Xylulose 5-phosphate (R01641, EC 2.2.1.1). Catalysed by transketolase: 100837200, 100841910.
12) D-Ribose 5-phosphate <=> D-Ribulose 5-phosphate (R01056, EC 5.3.1.6). Catalysed by ribose 5-phosphate isomerase A: 100827533, 100828827, 100840549.
13) From the product of step 11: D-Xylulose 5-phosphate <=> D-Ribulose 5-phosphate. D-Ribulose 5-phosphate <=> D-Xylulose 5-phosphate (R01529, EC 5.1.3.1). Catalysed by ribulose-phosphate 3-epimerase: 100826802, 100841175.
14) D-Ribulose 5-phosphate => D-Ribulose 1,5-bisphosphate. ATP + D-Ribulose 5-phosphate <=> ADP + D-Ribulose 1,5-bisphosphate (R01523, EC 2.7.1.19). Catalysed by phosphoribulokinase: 100837995.

[Photorespiration (module M00532, complete in this genome)]
1) D-Ribulose 1,5-bisphosphate => 2-Phosphoglycolate + 3-Phospho-D-glycerate. D-Ribulose 1,5-bisphosphate + Oxygen <=> 3-Phospho-D-glycerate + 2-Phosphoglycolate (R03140, EC 4.1.1.39). Catalysed by ribulose-bisphosphate carboxylase large chain: 112271745, rbcL; ribulose-bisphosphate carboxylase small chain: 100825888, 100829841, 100840557, 100845819.
2) 2-Phosphoglycolate => Glycolate. 2-Phosphoglycolate + H2O <=> Glycolate + Orthophosphate (R01334, EC 3.1.3.18). Catalysed by phosphoglycolate phosphatase: 100826858, 100836828.
3) Glycolate + Oxygen <=> Glyoxylate + Hydrogen peroxide (R00475, EC 1.1.3.15). Catalysed by (S)-2-hydroxy-acid oxidase: 100824351, 100835569, 100841307, 100842068.
4) Hydrogen peroxide => Oxygen. 2 Hydrogen peroxide <=> Oxygen + 2 H2O (R00009, EC 1.11.1.6). Catalysed by catalase: 100826491, 100839582, 100846426.
5) From the product of step 3: Glyoxylate + L-Glutamate => 2-Oxoglutarate + Glycine. Glycine + 2-Oxoglutarate <=> Glyoxylate + L-Glutamate (R00372, EC 2.6.1.4, 2.6.1.44). Catalysed by alanine-glyoxylate transaminase / (R)-3-amino-2-methylpropionate-pyruvate transaminase: 100821851, 100824380, 100845801, 100846647; alanine-glyoxylate transaminase / serine-glyoxylate transaminase / serine-pyruvate transaminase: 100842260; glutamate--glyoxylate aminotransferase: 100844005.
Alternative to step 5: Glyoxylate => Glycine. L-Alanine + Glyoxylate <=> Pyruvate + Glycine (R00369, EC 2.6.1.44). Catalysed by alanine-glyoxylate transaminase / (R)-3-amino-2-methylpropionate-pyruvate transaminase: 100821851, 100824380, 100845801, 100846647; alanine-glyoxylate transaminase / serine-glyoxylate transaminase / serine-pyruvate transaminase: 100842260; glutamate--glyoxylate aminotransferase: 100844005.
6) Glycine => L-Serine. 5,10-Methylenetetrahydrofolate + Glycine + H2O <=> Tetrahydrofolate + L-Serine (R00945, EC 2.1.2.1). Catalysed by glycine hydroxymethyltransferase: 100825645, 100825964, 100839382, 100843106.
7) L-Serine + Glyoxylate <=> Hydroxypyruvate + Glycine (R00588, EC 2.6.1.45). Catalysed by alanine-glyoxylate transaminase / serine-glyoxylate transaminase / serine-pyruvate transaminase: 100842260.
8) Hydroxypyruvate => D-Glycerate. D-Glycerate + NAD+ <=> Hydroxypyruvate + NADH + H+ (R01388, EC 1.1.1.29, 1.1.1.81). Catalysed by glycerate dehydrogenase: 100838606; glyoxylate/hydroxypyruvate reductase: 100833233, 100833542, 100833965, 100845759. Alternatively: D-Glycerate + NADP+ <=> Hydroxypyruvate + NADPH + H+ (R01392, EC 1.1.1.79, 1.1.1.81). Catalysed by glyoxylate/hydroxypyruvate reductase: 100833233, 100833542, 100833965, 100845759; glyoxylate/succinic semialdehyde reductase: 100821332, 100843460.
9) D-Glycerate => 3-Phospho-D-glycerate. ATP + D-Glycerate <=> ADP + 3-Phospho-D-glycerate (R01514, EC 2.7.1.31). Catalysed by D-glycerate 3-kinase: 100840924.
10) From the product of step 7: Glycine => Ammonia. Glycine + Tetrahydrofolate + NAD+ <=> 5,10-Methylenetetrahydrofolate + Ammonia + CO2 + NADH + H+ (R01221, EC 1.4.1.27). Catalysed by glycine cleavage system P protein (glycine dehydrogenase): 100845191; dihydrolipoyl dehydrogenase: 100823154, 100826755, 100830109, 100837564; glycine cleavage system T protein (aminomethyltransferase): 100824957; glycine cleavage system H protein: 100824105, 100828497.

[Pentose phosphate pathway (Pentose phosphate cycle) (module M00004, complete in this genome)]
1) beta-D-Glucose 6-phosphate => D-Glucono-1,5-lactone 6-phosphate. beta-D-Glucose 6-phosphate + NADP+ <=> D-Glucono-1,5-lactone 6-phosphate + NADPH + H+ (R02736, EC 1.1.1.363, 1.1.1.49). Catalysed by glucose-6-phosphate 1-dehydrogenase: 100821040, 100827539, 100832069, 100833239, 100835037. Alternatively: beta-D-Glucose 6-phosphate + NAD+ <=> D-Glucono-1,5-lactone 6-phosphate + NADH + H+ (R10907, EC 1.1.1.363). Catalysed by glucose-6-phosphate 1-dehydrogenase: 100821040, 100827539, 100832069, 100833239, 100835037.
2) D-Glucono-1,5-lactone 6-phosphate => 6-Phospho-D-gluconate. D-Glucono-1,5-lactone 6-phosphate + H2O <=> 6-Phospho-D-gluconate (R02035, EC 3.1.1.31). Catalysed by 6-phosphogluconolactonase: 100836789, 100838155, 100845033.
3) 6-Phospho-D-gluconate => D-Ribulose 5-phosphate. 6-Phospho-D-gluconate + NADP+ <=> D-Ribulose 5-phosphate + CO2 + NADPH + H+ (R01528, EC 1.1.1.44). Catalysed by 6-phosphogluconate dehydrogenase: 100835446, 100836182. Alternatively: 6-Phospho-D-gluconate + NAD+ <=> D-Ribulose 5-phosphate + CO2 + NADH + H+ (R10221, EC 1.1.1.343). Catalysed by 6-phosphogluconate dehydrogenase: 100835446, 100836182.
4) D-Ribulose 5-phosphate <=> D-Xylulose 5-phosphate. Reaction R01529 (100826802, 100841175), as in step 13 of module M00165.
5) From the product of step 3: D-Ribulose 5-phosphate <=> D-Ribose 5-phosphate. Reaction R01056 (100827533, 100828827, 100840549), as in step 12 of module M00165.
6) D-Ribose 5-phosphate + D-Xylulose 5-phosphate <=> Sedoheptulose 7-phosphate + D-Glyceraldehyde 3-phosphate. Reaction R01641 (100837200, 100841910), as in step 11 of module M00165.
7) Sedoheptulose 7-phosphate + D-Glyceraldehyde 3-phosphate <=> D-Erythrose 4-phosphate + D-Fructose 6-phosphate. Reaction R08575 (100830710, 100844483), as in step 9 of module M00165.
8) D-Erythrose 4-phosphate + D-Xylulose 5-phosphate <=> D-Fructose 6-phosphate + D-Glyceraldehyde 3-phosphate. Reaction R01067 (100837200, 100841910), as in step 7 of module M00165.
9) D-Fructose 6-phosphate <=> alpha-D-Glucose 6-phosphate. alpha-D-Glucose 6-phosphate <=> D-Fructose 6-phosphate (R13199, EC 5.3.1.9). Catalysed by glucose-6-phosphate isomerase: 100821500, 100828035.
10) alpha-D-Glucose 6-phosphate <=> beta-D-Glucose 6-phosphate (R02739, EC 5.3.1.9). Catalysed by glucose-6-phosphate isomerase: 100821500, 100828035.

[Glycolysis (Embden-Meyerhof pathway), glucose => pyruvate (module M00001, complete in this genome)]
1) alpha-D-Glucose => alpha-D-Glucose 6-phosphate. ATP + alpha-D-Glucose <=> ADP + alpha-D-Glucose 6-phosphate (R01786, EC 2.7.1.1). Catalysed by hexokinase: 100823060, 100824391, 100826327, 100830315, 100832143, 100835291, 100837243, 100838090, 100844559.
2) alpha-D-Glucose 6-phosphate <=> D-Fructose 6-phosphate. Reaction R13199 (100821500, 100828035), as in step 9 of module M00004.
3) D-Fructose 6-phosphate => D-Fructose 1,6-bisphosphate. ATP + D-Fructose 6-phosphate <=> ADP + D-Fructose 1,6-bisphosphate (R00756, EC 2.7.1.11). Catalysed by 6-phosphofructokinase 1: 100821809, 100828068, 100833338, 100836478, 100837013, 100839985, 100842872, 100844561, 100846104.
4) D-Fructose 1,6-bisphosphate <=> Glycerone phosphate + D-Glyceraldehyde 3-phosphate. Reaction R01068 (100825584, 100832935, 100834905, 100836194), as in step 5 of module M00165.
5) Glycerone phosphate <=> D-Glyceraldehyde 3-phosphate. Reaction R01015 (100829343, 100842850, 100843035), as in step 4 of module M00165.
6) D-Glyceraldehyde 3-phosphate <=> 3-Phospho-D-glyceroyl phosphate. Reaction R01061 (100826763, 100838646, 100839371, 100843479, 100843785, 100845915), as in step 3 of module M00165. Alternatively: Reaction R01063 (100829538, 100846055), as in step 3 of module M00165.
7) 3-Phospho-D-glyceroyl phosphate <=> 3-Phospho-D-glycerate. Reaction R01512 (100822858, 100827995, 100831948), as in step 2 of module M00165.
8) 3-Phospho-D-glycerate <=> 2-Phospho-D-glycerate. 2-Phospho-D-glycerate <=> 3-Phospho-D-glycerate (R01518, EC 5.4.2.11, 5.4.2.12). Catalysed by 2,3-bisphosphoglycerate-dependent phosphoglycerate mutase: 100827073, 100838748; 2,3-bisphosphoglycerate-independent phosphoglycerate mutase: 100833307, 100835392; 2,3-bisphosphoglycerate-dependent phosphoglycerate mutase: 100830961, 100846141.
9) 2-Phospho-D-glycerate <=> Phosphoenolpyruvate. 2-Phospho-D-glycerate <=> Phosphoenolpyruvate + H2O (R00658, EC 4.2.1.11). Catalysed by enolase 1/2/3: 100834645, 100837902, 100840157, 100844007, 100844118.
10) Phosphoenolpyruvate => Pyruvate. ATP + Pyruvate <=> ADP + Phosphoenolpyruvate (R00200, EC 2.7.1.40). Catalysed by pyruvate kinase: 100821914, 100823647, 100824548, 100830749, 100834647, 100835468, 100836807, 100837912, 100841333.

[Citrate cycle (TCA cycle, Krebs cycle) (module M00009, complete in this genome)]
1) Acetyl-CoA + Oxaloacetate <=> Citrate. Citrate + CoA <=> Acetyl-CoA + H2O + Oxaloacetate (R00351, EC 2.3.3.1). Catalysed by citrate synthase: 100821411, 100838601.
2) Citrate => Isocitrate. Citrate <=> cis-Aconitate + H2O (R01325, EC 4.2.1.3). Catalysed by aconitate hydratase: 100838918, 100842898. Then: Isocitrate <=> cis-Aconitate + H2O (R01900, EC 4.2.1.3). Catalysed by aconitate hydratase: 100838918, 100842898. Alternatively: Citrate <=> Isocitrate (R01324, EC 4.2.1.3). Catalysed by aconitate hydratase: 100838918, 100842898.
3) Isocitrate => 2-Oxoglutarate. Isocitrate + NADP+ <=> Oxalosuccinate + NADPH + H+ (R01899, EC 1.1.1.42). Catalysed by isocitrate dehydrogenase: 100837048, 100837485, 100837775. Then: Oxalosuccinate <=> 2-Oxoglutarate + CO2 (R00268, EC 1.1.1.42). Catalysed by isocitrate dehydrogenase: 100837048, 100837485, 100837775. Alternatively: Isocitrate + NADP+ <=> 2-Oxoglutarate + CO2 + NADPH + H+ (R00267, EC 1.1.1.42). Catalysed by isocitrate dehydrogenase: 100837048, 100837485, 100837775. Alternatively: Isocitrate + NAD+ <=> 2-Oxoglutarate + CO2 + NADH + H+ (R00709, EC 1.1.1.41). Catalysed by isocitrate dehydrogenase (NAD+): 100829621, 100836887, 100843832.
4) 2-Oxoglutarate + Enzyme N6-(lipoyl)lysine => [Dihydrolipoyllysine-residue succinyltransferase] S-succinyldihydrolipoyllysine. 2-Oxoglutarate + Thiamin diphosphate <=> 3-Carboxy-1-hydroxypropyl-ThPP + CO2 (R00621, EC 1.2.4.2). Catalysed by 2-oxoglutarate dehydrogenase E1 component: 100838957, 100839262. Then: 3-Carboxy-1-hydroxypropyl-ThPP + Enzyme N6-(lipoyl)lysine <=> [Dihydrolipoyllysine-residue succinyltransferase] S-succinyldihydrolipoyllysine + Thiamin diphosphate (R03316, EC 1.2.4.2). Catalysed by 2-oxoglutarate dehydrogenase E1 component: 100838957, 100839262. Alternatively: 2-Oxoglutarate + Enzyme N6-(lipoyl)lysine <=> [Dihydrolipoyllysine-residue succinyltransferase] S-succinyldihydrolipoyllysine + CO2 (R01700, EC 1.2.4.2). Catalysed by 2-oxoglutarate dehydrogenase E1 component: 100838957, 100839262.
5) [Dihydrolipoyllysine-residue succinyltransferase] S-succinyldihydrolipoyllysine => Succinyl-CoA + Enzyme N6-(dihydrolipoyl)lysine. Succinyl-CoA + Enzyme N6-(dihydrolipoyl)lysine <=> CoA + [Dihydrolipoyllysine-residue succinyltransferase] S-succinyldihydrolipoyllysine (R02570, EC 2.3.1.61). Catalysed by 2-oxoglutarate dehydrogenase E2 component (dihydrolipoamide succinyltransferase): 100824660.
6) Enzyme N6-(dihydrolipoyl)lysine => Enzyme N6-(lipoyl)lysine. Enzyme N6-(dihydrolipoyl)lysine + NAD+ <=> Enzyme N6-(lipoyl)lysine + NADH + H+ (R07618, EC 1.8.1.4). Catalysed by dihydrolipoyl dehydrogenase: 100823154, 100826755, 100830109, 100837564.
7) Succinyl-CoA <=> Succinate. GTP + Succinate + CoA <=> GDP + Orthophosphate + Succinyl-CoA (R00432, EC 6.2.1.4). Catalysed by succinyl-CoA synthetase alpha subunit: 100843332; succinyl-CoA synthetase beta subunit: 100835038. Alternatively: ITP + Succinate + CoA <=> IDP + Orthophosphate + Succinyl-CoA (R00727, EC 6.2.1.4). Catalysed by succinyl-CoA synthetase alpha subunit: 100843332; succinyl-CoA synthetase beta subunit: 100835038.
8) Succinate <=> Fumarate. Quinone + Succinate <=> Hydroquinone + Fumarate (R02164, EC 1.3.5.1). Catalysed by succinate dehydrogenase (ubiquinone) flavoprotein subunit: 100823502, 100831380; succinate dehydrogenase (ubiquinone) iron-sulfur subunit: 100839755, 100841750; succinate dehydrogenase (ubiquinone) cytochrome b560 subunit: 100828671, 100845567; succinate dehydrogenase (ubiquinone) subunit 4: 100825203, 100846386.
9) Fumarate <=> (S)-Malate. (S)-Malate <=> Fumarate + H2O (R01082, EC 4.2.1.2). Catalysed by fumarate hydratase, class II: 100821540.
10) (S)-Malate <=> Oxaloacetate. (S)-Malate + NAD+ <=> Oxaloacetate + NADH + H+ (R00342, EC 1.1.1.37). Catalysed by malate dehydrogenase: 100822821, 100841049; malate dehydrogenase: 100831548, 100832550, 100832576, 100838923, 100841882.

[C4-dicarboxylic acid cycle, NAD - malic enzyme type (module M00171, complete in this genome)]
1) Phosphoenolpyruvate => Oxaloacetate. Orthophosphate + Oxaloacetate <=> H2O + Phosphoenolpyruvate + CO2 (R00345, EC 4.1.1.31). Catalysed by phosphoenolpyruvate carboxylase: 100821713, 100829108, 100836533, 100842943, 100843249, 100845336.
2) Oxaloacetate <=> L-Aspartate. L-Aspartate + 2-Oxoglutarate <=> Oxaloacetate + L-Glutamate (R00355, EC 2.6.1.1). Catalysed by aspartate aminotransferase, cytoplasmic: 100824909; aspartate aminotransferase, mitochondrial: 100826634, 100833284.
3) L-Aspartate <=> Oxaloacetate. Reaction R00355 (100824909, 100826634, 100833284), as in step 2 of module M00171.
4) Oxaloacetate <=> (S)-Malate. Reaction R00342 (100822821, 100841049, 100831548, 100832550, 100832576, 100838923, 100841882), as in step 10 of module M00009.
5) (S)-Malate <=> Pyruvate. (S)-Malate + NAD+ <=> Pyruvate + CO2 + NADH + H+ (R00214, EC 1.1.1.39). Catalysed by malate dehydrogenase (decarboxylating): 100838567, 100844092.
6) Pyruvate <=> L-Alanine. L-Alanine + 2-Oxoglutarate <=> Pyruvate + L-Glutamate (R00258, EC 2.6.1.2). Catalysed by alanine transaminase: 100824435, 100825019, 100825995, 100842828; glutamate--glyoxylate aminotransferase: 100844005.
7) L-Alanine <=> Pyruvate. Reaction R00258 (100824435, 100825019, 100825995, 100842828, 100844005), as in step 6 of module M00171.
8) Pyruvate => Phosphoenolpyruvate. ATP + Pyruvate + Orthophosphate <=> AMP + Phosphoenolpyruvate + Diphosphate (R00206, EC 2.7.9.1). Catalysed by pyruvate, orthophosphate dikinase: 100840523.

[Glyoxylate cycle (module M00012, complete in this genome)]
1) Acetyl-CoA + Oxaloacetate <=> Citrate. Reaction R00351 (100821411, 100838601), as in step 1 of module M00009.
2) Citrate => cis-Aconitate. Reaction R01325 (100838918, 100842898), as in step 2 of module M00009.
3) cis-Aconitate => Isocitrate. Reaction R01900 (100838918, 100842898), as in step 2 of module M00009.
4) Isocitrate => Glyoxylate. Isocitrate <=> Succinate + Glyoxylate (R00479, EC 4.1.3.1). Catalysed by isocitrate/methylisocitrate lyase: 100841104.
5) Acetyl-CoA + Glyoxylate <=> (S)-Malate. (S)-Malate + CoA <=> Acetyl-CoA + H2O + Glyoxylate (R00472, EC 2.3.3.9). Catalysed by malate synthase: 100830169.
6) (S)-Malate <=> Oxaloacetate. Reaction R00342 (100822821, 100841049, 100831548, 100832550, 100832576, 100838923, 100841882), as in step 10 of module M00009.

[C4-dicarboxylic acid cycle, NADP - malic enzyme type (module M00172, complete in this genome)]
1) Phosphoenolpyruvate => Oxaloacetate. Reaction R00345 (100821713, 100829108, 100836533, 100842943, 100843249, 100845336), as in step 1 of module M00171.
2) Oxaloacetate <=> (S)-Malate. (S)-Malate + NADP+ <=> Oxaloacetate + NADPH + H+ (R00343, EC 1.1.1.82). Catalysed by malate dehydrogenase (NADP+): 100837587.
3) (S)-Malate <=> Pyruvate + CO2. (S)-Malate + NADP+ <=> Pyruvate + CO2 + NADPH + H+ (R00216, EC 1.1.1.40). Catalysed by malate dehydrogenase (oxaloacetate-decarboxylating)(NADP+): 100827888, 100830323, 100832025, 100833074.
4) Pyruvate => Phosphoenolpyruvate. Reaction R00206 (100840523), as in step 8 of module M00171.

[Glycine cleavage system (module M00621, complete in this genome)]
1) Glycine + Lipoylprotein <=> [Protein]-S8-aminomethyldihydrolipoyllysine + CO2 (R03425, EC 1.4.4.2). Catalysed by glycine cleavage system P protein (glycine dehydrogenase): 100845191.
2) [Protein]-S8-aminomethyldihydrolipoyllysine + Tetrahydrofolate <=> Dihydrolipoylprotein + 5,10-Methylenetetrahydrofolate + Ammonia (R04125, EC 2.1.2.10). Catalysed by glycine cleavage system T protein (aminomethyltransferase): 100824957.
3) Dihydrolipoylprotein => Lipoylprotein. Dihydrolipoylprotein + NAD+ <=> Lipoylprotein + NADH + H+ (R03815, EC 1.8.1.4). Catalysed by dihydrolipoyl dehydrogenase: 100823154, 100826755, 100830109, 100837564.
4) From the substrate of step 2: Glycine + Tetrahydrofolate => Ammonia + 5,10-Methylenetetrahydrofolate. Reaction R01221 (100845191, 100823154, 100826755, 100830109, 100837564, 100824957, 100824105, 100828497), as in step 10 of module M00532.

[Serine biosynthesis, glycerate-3P => serine (module M00020, complete in this genome)]
1) 3-Phospho-D-glycerate => 3-Phosphonooxypyruvate. 3-Phospho-D-glycerate + NAD+ <=> 3-Phosphonooxypyruvate + NADH + H+ (R01513, EC 1.1.1.95). Catalysed by D-3-phosphoglycerate dehydrogenase / 2-oxoglutarate reductase: 100823115, 100835574, 100837751, 100841053.
2) 3-Phosphonooxypyruvate => O-Phospho-L-serine. O-Phospho-L-serine + 2-Oxoglutarate <=> 3-Phosphonooxypyruvate + L-Glutamate (R04173, EC 2.6.1.52). Catalysed by phosphoserine aminotransferase: 100842280.
3) O-Phospho-L-serine => L-Serine. O-Phospho-L-serine + H2O <=> L-Serine + Orthophosphate (R00582, EC 3.1.3.3). Catalysed by phosphoserine phosphatase: 100837518, 100846637.

[Cysteine biosynthesis, serine => cysteine (module M00021, complete in this genome)]
1) L-Serine => O-Acetyl-L-serine. L-Serine + Acetyl-CoA <=> O-Acetyl-L-serine + CoA (R00586, EC 2.3.1.30). Catalysed by serine O-acetyltransferase: 100822275, 100828794, 100836948, 100837003.
2) O-Acetyl-L-serine + Hydrogen sulfide => L-Cysteine. O-Acetyl-L-serine + Hydrogen sulfide <=> L-Cysteine + Acetate (R00897, EC 2.5.1.47). Catalysed by cysteine synthase: 100821133, 100821984, 100832897, 100834135, 100839817, 100843619, 100846131; L-3-cyanoalanine synthase/ cysteine synthase: 100835065.

[Malonate semialdehyde pathway, propanoyl-CoA => acetyl-CoA (module M00013, partly present)]
1) Propanoyl-CoA => Propenoyl-CoA. Propanoyl-CoA + Oxygen <=> Propenoyl-CoA + Hydrogen peroxide (R12356, EC 1.3.3.6). Catalysed by acyl-CoA oxidase: 100824216, 100828594, 100832855, 100840647, 100841774.
2) Propenoyl-CoA => 3-Hydroxypropionyl-CoA. Reaction R03045. No gene is listed for this step.
3) 3-Hydroxypropionyl-CoA => 3-Hydroxypropanoate. 3-Hydroxypropanoate + CoA <=> 3-Hydroxypropionyl-CoA + H2O (R03158, EC 3.1.2.4). Catalysed by 3-hydroxyisobutyryl-CoA hydrolase: 100823548, 100825286, 100839535, 100845202.
4) 3-Hydroxypropanoate => 3-Oxopropanoate. 3-Hydroxypropanoate + NAD+ <=> 3-Oxopropanoate + NADH + H+ (R01608, EC 1.1.1.59). Catalysed by 3-hydroxyisobutyrate/3-hydroxypropionate dehydrogenase: 100838762.
5) 3-Oxopropanoate => Acetyl-CoA. 3-Oxopropanoate + CoA + NAD+ <=> Acetyl-CoA + CO2 + NADH + H+ (R00705, EC 1.2.1.18, 1.2.1.27). Catalysed by malonate-semialdehyde dehydrogenase (acetylating) / methylmalonate-semialdehyde dehydrogenase: 100822363. Alternatively: 3-Oxopropanoate + CoA + NADP+ <=> Acetyl-CoA + CO2 + NADPH + H+ (R00706, EC 1.2.1.18). Catalysed by malonate-semialdehyde dehydrogenase (acetylating) / methylmalonate-semialdehyde dehydrogenase: 100822363.

[Further reactions]
Succinate semialdehyde <=> 4-Hydroxybutanoic acid. 4-Hydroxybutanoic acid + NADP+ <=> Succinate semialdehyde + H+ + NADPH (R09281, EC 1.1.1.-). Catalysed by glyoxylate/succinic semialdehyde reductase: 100821332, 100843460.
Acetoacetyl-CoA <=> Acetyl-CoA. 2 Acetyl-CoA <=> CoA + Acetoacetyl-CoA (R00238, EC 2.3.1.9). Catalysed by acetyl-CoA C-acetyltransferase: 100822502, 100836749.
Acetate => Acetyl-CoA. ATP + Acetate + CoA <=> AMP + Diphosphate + Acetyl-CoA (R00235, EC 6.2.1.1). Catalysed by acetyl-CoA synthetase: 100827025, 100839844; acetate/butyrate---CoA ligase: 100835764, 100836068.
Formate + Tetrahydrofolate => 10-Formyltetrahydrofolate. Tetrahydrofolate + Formate + ATP <=> ADP + Orthophosphate + 10-Formyltetrahydrofolate (R00943, EC 6.3.4.3). Catalysed by formate--tetrahydrofolate ligase: 100821958.
10-Formyltetrahydrofolate => 5,10-Methenyltetrahydrofolate. 5,10-Methenyltetrahydrofolate + H2O <=> 10-Formyltetrahydrofolate + H+ (R01655, EC 3.5.4.9). Catalysed by methylenetetrahydrofolate dehydrogenase (NADP+) / methenyltetrahydrofolate cyclohydrolase: 100823925, 100830842, 100831025.
5,10-Methenyltetrahydrofolate => 5,10-Methylenetetrahydrofolate. 5,10-Methylenetetrahydrofolate + NADP+ <=> 5,10-Methenyltetrahydrofolate + NADPH (R01220, EC 1.5.1.5). Catalysed by methylenetetrahydrofolate dehydrogenase (NADP+) / methenyltetrahydrofolate cyclohydrolase: 100823925, 100830842, 100831025.
5,10-Methylenetetrahydrofolate => 5-Methyltetrahydrofolate. 5-Methyltetrahydrofolate + NAD+ <=> 5,10-Methylenetetrahydrofolate + NADH + H+ (R07168, EC 1.5.1.54). Catalysed by methylenetetrahydrofolate reductase (NADH): 100846793.
Oxaloacetate => Phosphoenolpyruvate. ATP + Oxaloacetate <=> ADP + Phosphoenolpyruvate + CO2 (R00341, EC 4.1.1.49). Catalysed by phosphoenolpyruvate carboxykinase (ATP): 100830661.
D-Ribose 5-phosphate <=> 5-Phospho-alpha-D-ribose 1-diphosphate. ATP + D-Ribose 5-phosphate <=> AMP + 5-Phospho-alpha-D-ribose 1-diphosphate (R01049, EC 2.7.6.1). Catalysed by ribose-phosphate pyrophosphokinase: 100828171, 100845512.
2-Oxoglutarate <=> L-Glutamate. L-Glutamate + NADP+ + H2O <=> 2-Oxoglutarate + Ammonia + NADPH + H+ (R00248, EC 1.4.1.3). Catalysed by glutamate dehydrogenase (NAD(P)+): 100828452, 100831066.
Pyruvate => Acetyl-CoA. Pyruvate + CoA + NAD+ <=> Acetyl-CoA + CO2 + NADH + H+ (R00209, EC 1.2.1.104). Catalysed by pyruvate dehydrogenase E1 component subunit alpha: 100821082, 100841947, 100843225; pyruvate dehydrogenase E1 component subunit beta: 100823497, 100827441, 100835788, 100845850; dihydrolipoyl dehydrogenase: 100823154, 100826755, 100830109, 100837564; pyruvate dehydrogenase E2 component (dihydrolipoyllysine-residue acetyltransferase): 100823294, 100825328, 100830020, 100830979, 100839523, 100846462.
Butanoyl-CoA => Crotonoyl-CoA. Butanoyl-CoA + FAD <=> FADH2 + Crotonoyl-CoA (R01175, EC 1.3.3.6). Catalysed by acyl-CoA oxidase: 100824216, 100828594, 100832855, 100840647, 100841774.
(S)-3-Hydroxybutanoyl-CoA <=> Acetoacetyl-CoA. (S)-3-Hydroxybutanoyl-CoA + NADP+ <=> Acetoacetyl-CoA + NADPH + H+ (R01976, EC 1.1.1.157). Catalysed by 3-hydroxybutyryl-CoA dehydrogenase: 100833050.
D-Glyceraldehyde 3-phosphate => 3-Phospho-D-glycerate. D-Glyceraldehyde 3-phosphate + NADP+ + H2O <=> 3-Phospho-D-glycerate + NADPH + H+ (R01058, EC 1.2.1.9). Catalysed by glyceraldehyde-3-phosphate dehydrogenase (NADP+): 100834031.
2-Oxoglutarate => Succinyl-CoA. 2-Oxoglutarate + CoA + NAD+ <=> Succinyl-CoA + CO2 + NADH + H+ (R08549, EC 1.2.1.105). Catalysed by 2-oxoglutarate dehydrogenase E1 component: 100838957, 100839262; dihydrolipoyl dehydrogenase: 100823154, 100826755, 100830109, 100837564; 2-oxoglutarate dehydrogenase E2 component (dihydrolipoamide succinyltransferase): 100824660.
alpha-D-Glucose 6-phosphate <=> beta-D-Fructose 6-phosphate (R02740, EC 5.3.1.9). Catalysed by glucose-6-phosphate isomerase: 100821500, 100828035.
L-Serine => Ammonia + Pyruvate. L-Serine <=> Pyruvate + Ammonia (R00220, EC 4.3.1.19). Catalysed by threonine dehydratase: 100823181, 100838038.
Formate => CO2. Formate + NAD+ <=> H+ + CO2 + NADH (R00519, EC 1.17.1.9). Catalysed by formate dehydrogenase: 100830190.
D-Gluconic acid => 6-Phospho-D-gluconate. ATP + D-Gluconic acid <=> ADP + 6-Phospho-D-gluconate (R01737, EC 2.7.1.12). Catalysed by gluconokinase: 100840455.
Formaldehyde => Formate. S-Formylglutathione + H2O <=> Formate + Glutathione (R00527, EC 3.1.2.12). Catalysed by S-formylglutathione hydrolase: 100825495.
Formaldehyde => Formate. S-(Hydroxymethyl)glutathione + NAD+ <=> S-Formylglutathione + NADH + H+ (R06983, EC 1.1.1.284). Catalysed by S-(hydroxymethyl)glutathione dehydrogenase / alcohol dehydrogenase: 100821142, 100822825, 100828897, 100838531, 100844236.
Formamide => Formate + Ammonia. Formamide + H2O <=> Formate + Ammonia (R00524, EC 3.5.1.49). Catalysed by formamidase: 100833888.

[Modules complete in this genome]
Serine biosynthesis, glycerate-3P => serine (M00020)
Cysteine biosynthesis, serine => cysteine (M00021)
Citrate cycle, first carbon oxidation, oxaloacetate => 2-oxoglutarate (M00010)
Citrate cycle, second carbon oxidation, 2-oxoglutarate => oxaloacetate (M00011)
Glyoxylate cycle (M00012)
Glycolysis, core module involving three-carbon compounds (M00002)
Pentose phosphate pathway (Pentose phosphate cycle) (M00004)
PRPP biosynthesis, ribose-5P => PRPP (M00005)
Pentose phosphate pathway, oxidative phase, glucose-6P => ribulose-5P (M00006)
Glycolysis (Embden-Meyerhof pathway), glucose => pyruvate (M00001)
Pentose phosphate pathway, non-oxidative phase, fructose-6P => ribose-5P (M00007)
Citrate cycle (TCA cycle, Krebs cycle) (M00009)
C4-dicarboxylic acid cycle, phosphoenolpyruvate carboxykinase type (M00170)
C4-dicarboxylic acid cycle, NAD - malic enzyme type (M00171)
C4-dicarboxylic acid cycle, NADP - malic enzyme type (M00172)
Glycine cleavage system (M00621)
Photorespiration (M00532)
CAM (Crassulacean acid metabolism), dark (M00168)
Pyruvate oxidation, pyruvate => acetyl-CoA (M00307)
Reductive pentose phosphate cycle (Calvin cycle) (M00165)
CAM (Crassulacean acid metabolism), light (M00169)
